Butirosin and neomycin biosynthesis in Thermacetogenium phaeum (strain ATCC BAA-254 / DSM 12270 / PB)
Subsystem of Path2Models BMID000000142621, a genome-scale metabolic model of Thermacetogenium phaeum (strain ATCC BAA-254 / DSM 12270 / PB). It holds 1 reaction and 1 gene.
The model assigns no subsystems; reactions are grouped by the KEGG pathway of their KEGG reaction, so a group may be only a fragment of its pathway. Arrows are two-way because the pipeline did not curate directions.

reaction | equation | compartment | EC | gene rule | PMID
ATP:D-glucose 6-phosphotransferase | H(+) + beta-D-glucose 6-phosphate(2-) + ADP <=> ATP + D-glucopyranose | intracellular | 2.7.1.1, 2.7.1.2 | Tph_c06680 | -